Vitamin B6 metabolism in an organism or community that the file does not name
Subsystem of draft (petemeng/metagenomics-best-practices), a genome-scale metabolic model of an organism or community that the file does not name. It holds 4 reactions and 1 gene.
The model file names no subsystems; reactions are grouped by the subsystem or pathway that their identifiers have in BiGG, VMH, KEGG or MetaCyc, so a group may be only a fragment of its pathway.

1. P52O
   2-Oxoglutarate + Pyridoxamine 5'-phosphate => D-Glutamate + Pyridoxal 5'-phosphate  (cytosol)

2. Pyridoxamine-pyruvic transaminase
   Pyridoxamine + Pyruvate <=> L-Alanine + Pyridoxal  (cytosol)

3. Pyridoxine:NADP+ 4-oxidoreductase, EC 1.1.1.65
   H+ + NADPH + Pyridoxal => NADP+ + Pyridoxine  (cytosol)

4. Pyridoxine oxidase, EC 1.1.3.12, 1.4.3.5
   O2 + Pyridoxine => Hydrogen peroxide + Pyridoxal  (cytosol)
   Genes: SGB_021__k141_45268_12